Path2Models BMID000000142774: Biosynthesis of vancomycin group antibiotics
Organism: Flexibacter litoralis (strain ATCC 23117 / DSM 6794 / NBRC 15988 / NCIMB 1366 / Sio-4)
1 reaction and 2 genes.
The model assigns no subsystems; reactions are grouped by the KEGG pathway of their KEGG reaction, so a group may be only a fragment of its pathway. Arrows are two-way because the pipeline did not curate directions.

1. dTDPglucose 4,6-hydro-lyase, EC 4.2.1.46
   H2O + dTDP-4-dehydro-6-deoxy-alpha-D-glucose ⇌ dTDP-alpha-D-glucose  (intracellular)
   Genes: Fleli_1624 or Fleli_3322

Genes: Fleli_1624, Fleli_3322